One subsystem of KBase model GCF_000006845.1, a genome-scale metabolic model of Neisseria gonorrhoeae FA 1090: 3 reactions and 1 gene.
The model file names no subsystems; reactions are grouped by the subsystem or pathway that their identifiers have in BiGG, VMH, KEGG or MetaCyc, so a group may be only a fragment of its pathway.

- 2-Oxoglutarate + L-Isoleucine <-> L-Glutamate + 3MOP in the cytosol. L-Isoleucine:2-oxoglutarate aminotransferase (EC 2.6.1.42), encoded by NGO1665.
- 2-Oxoglutarate + L-Valine <-> L-Glutamate + 3-Methyl-2-oxobutanoate in the cytosol. L-Valine:2-oxoglutarate aminotransferase (EC 2.6.1.42, 2.6.1.6), encoded by NGO1665.
- 2-Oxoglutarate + L-Leucine <-> L-Glutamate + 4MOP in the cytosol. L-Leucine:2-oxoglutarate aminotransferase (EC 2.6.1.42, 2.6.1.6, 2.6.1.67), encoded by NGO1665.

Subsystem: Valine, leucine and isoleucine degradation